A KEGG organism pathway
Organism: Sphingobium sp. WTD-1 (Prokaryotes > Bacteria > Alphaproteobacteria > Sphingobium)
Derived from the reference map by orthology, which does not show that the pathway is active here.
Only part of this genome's gene assignments is listed here. (part 1 of 3)

Reaction sequence 1:
(1) Pyruvate <=> (S)-2-Acetolactate. (S)-2-Acetolactate + CO2 <=> 2 Pyruvate (R00226, EC 2.2.1.6). Catalysed by acetolactate synthase I/II/III large subunit: N6H05_05250, N6H05_20365; acetolactate synthase I/III small subunit: ilvN (N6H05_20375).
(2) (S)-2-Acetolactate <=> 3-Hydroxy-3-methyl-2-oxobutanoic acid (R05071, EC 1.1.1.86). Catalysed by ketol-acid reductoisomerase: ilvC (N6H05_20380).
(3) 3-Hydroxy-3-methyl-2-oxobutanoic acid <=> (R)-2,3-Dihydroxy-3-methylbutanoate. (R)-2,3-Dihydroxy-3-methylbutanoate + NADP+ <=> 3-Hydroxy-3-methyl-2-oxobutanoic acid + NADPH + H+ (R04440, EC 1.1.1.86). Catalysed by ketol-acid reductoisomerase: ilvC.
- Alternative to steps 2-3: (S)-2-Acetolactate => (R)-2,3-Dihydroxy-3-methylbutanoate. (R)-2,3-Dihydroxy-3-methylbutanoate + NADP+ <=> (S)-2-Acetolactate + NADPH + H+ (R04439, EC 1.1.1.86). Catalysed by ketol-acid reductoisomerase: ilvC.
(4) (R)-2,3-Dihydroxy-3-methylbutanoate <=> 3-Methyl-2-oxobutanoic acid. (R)-2,3-Dihydroxy-3-methylbutanoate <=> 3-Methyl-2-oxobutanoic acid + H2O (R04441, EC 4.2.1.9). Catalysed by dihydroxy-acid dehydratase: ilvD (N6H05_17125).
(5) 3-Methyl-2-oxobutanoic acid <=> L-Valine. L-Valine + 2-Oxoglutarate <=> 3-Methyl-2-oxobutanoic acid + L-Glutamate (R01214, EC 2.6.1.42). Catalysed by branched-chain amino acid aminotransferase: N6H05_03520.
(6) New starting compound: 2-Oxobutanoate <=> (S)-2-Aceto-2-hydroxybutanoate. Pyruvate + 2-Oxobutanoate <=> (S)-2-Aceto-2-hydroxybutanoate + CO2 (R08648, EC 2.2.1.6). Catalysed by acetolactate synthase I/II/III large subunit: N6H05_05250, N6H05_20365; acetolactate synthase I/III small subunit: ilvN.
(7) (S)-2-Aceto-2-hydroxybutanoate <=> (R)-3-Hydroxy-3-methyl-2-oxopentanoate (R05069, EC 1.1.1.86). Catalysed by ketol-acid reductoisomerase: ilvC.
(8) (R)-3-Hydroxy-3-methyl-2-oxopentanoate <=> (R)-2,3-Dihydroxy-3-methylpentanoate. (R)-2,3-Dihydroxy-3-methylpentanoate + NADP+ <=> (R)-3-Hydroxy-3-methyl-2-oxopentanoate + NADPH + H+ (R05068, EC 1.1.1.86). Catalysed by ketol-acid reductoisomerase: ilvC.
(9) (R)-2,3-Dihydroxy-3-methylpentanoate <=> (S)-3-Methyl-2-oxopentanoic acid. (R)-2,3-Dihydroxy-3-methylpentanoate <=> (S)-3-Methyl-2-oxopentanoic acid + H2O (R05070, EC 4.2.1.9). Catalysed by dihydroxy-acid dehydratase: ilvD.
(10) (S)-3-Methyl-2-oxopentanoic acid <=> L-Isoleucine. L-Isoleucine + 2-Oxoglutarate <=> (S)-3-Methyl-2-oxopentanoic acid + L-Glutamate (R02199, EC 2.6.1.42). Catalysed by branched-chain amino acid aminotransferase: N6H05_03520.

Reaction sequence 2:
(1) Phosphoenolpyruvate + D-Erythrose 4-phosphate <=> 2-Dehydro-3-deoxy-D-arabino-heptonate 7-phosphate. Phosphoenolpyruvate + D-Erythrose 4-phosphate + H2O <=> 2-Dehydro-3-deoxy-D-arabino-heptonate 7-phosphate + Orthophosphate (R01826, EC 2.5.1.54). Catalysed by 3-deoxy-7-phosphoheptulonate synthase: N6H05_10910.
(2) 2-Dehydro-3-deoxy-D-arabino-heptonate 7-phosphate <=> 3-Dehydroquinate. 2-Dehydro-3-deoxy-D-arabino-heptonate 7-phosphate <=> 3-Dehydroquinate + Orthophosphate (R03083, EC 4.2.3.4). Catalysed by 3-dehydroquinate synthase: aroB (N6H05_22080).
(3) 3-Dehydroquinate <=> 3-Dehydroshikimate. 3-Dehydroquinate <=> 3-Dehydroshikimate + H2O (R03084, EC 4.2.1.10). Catalysed by 3-dehydroquinate dehydratase II: aroQ (N6H05_24380).
(4) 3-Dehydroshikimate <=> Shikimate. Shikimate + NADP+ <=> 3-Dehydroshikimate + NADPH + H+ (R02413, EC 1.1.1.25). Catalysed by shikimate dehydrogenase: aroE (N6H05_04290).
(5) Shikimate <=> Shikimate 3-phosphate. ATP + Shikimate <=> ADP + Shikimate 3-phosphate (R02412, EC 2.7.1.71). Catalysed by shikimate kinase: N6H05_22075.
(6) Shikimate 3-phosphate <=> 5-O-(1-Carboxyvinyl)-3-phosphoshikimate. Phosphoenolpyruvate + Shikimate 3-phosphate <=> Orthophosphate + 5-O-(1-Carboxyvinyl)-3-phosphoshikimate (R03460, EC 2.5.1.19). Catalysed by 3-phosphoshikimate 1-carboxyvinyltransferase: aroA (N6H05_13050).
(7) 5-O-(1-Carboxyvinyl)-3-phosphoshikimate <=> Chorismate. 5-O-(1-Carboxyvinyl)-3-phosphoshikimate <=> Chorismate + Orthophosphate (R01714, EC 4.2.3.5). Catalysed by chorismate synthase: aroC (N6H05_01940).

Reaction sequence 3 (genes listed for only part of it):
(1) 5-Phospho-alpha-D-ribose 1-diphosphate <=> 1-(5-Phospho-D-ribosyl)-ATP. 1-(5-Phospho-D-ribosyl)-ATP + Diphosphate <=> ATP + 5-Phospho-alpha-D-ribose 1-diphosphate (R01071, EC 2.4.2.17). Catalysed by ATP phosphoribosyltransferase: hisG (N6H05_06810).
(2) 1-(5-Phospho-D-ribosyl)-ATP <=> Phosphoribosyl-AMP. Reaction R04035.
(3) Phosphoribosyl-AMP <=> 5-(5-Phospho-D-ribosylaminoformimino)-1-(5-phosphoribosyl)-imidazole-4-carboxamide. Phosphoribosyl-AMP + H2O <=> 5-(5-Phospho-D-ribosylaminoformimino)-1-(5-phosphoribosyl)-imidazole-4-carboxamide (R04037, EC 3.5.4.19). Catalysed by phosphoribosyl-AMP cyclohydrolase: hisI (N6H05_12925).
(4) 5-(5-Phospho-D-ribosylaminoformimino)-1-(5-phosphoribosyl)-imidazole-4-carboxamide <=> N-(5'-Phospho-D-1'-ribulosylformimino)-5-amino-1-(5''-phospho-D-ribosyl)-4-imidazolecarboxamide (R04640, EC 5.3.1.16). Catalysed by phosphoribosylformimino-5-aminoimidazole carboxamide ribotide isomerase: hisA (N6H05_07805).
(5) N-(5'-Phospho-D-1'-ribulosylformimino)-5-amino-1-(5''-phospho-D-ribosyl)-4-imidazolecarboxamide <=> D-erythro-1-(Imidazol-4-yl)glycerol 3-phosphate. N-(5'-Phospho-D-1'-ribulosylformimino)-5-amino-1-(5''-phospho-D-ribosyl)-4-imidazolecarboxamide + L-Glutamine <=> D-erythro-1-(Imidazol-4-yl)glycerol 3-phosphate + 1-(5'-Phosphoribosyl)-5-amino-4-imidazolecarboxamide + L-Glutamate (R04558, EC 4.3.2.10). Catalysed by imidazole glycerol-phosphate synthase subunit HisF: hisF (N6H05_07800); imidazole glycerol-phosphate synthase subunit HisH: hisH (N6H05_07810).
(6) D-erythro-1-(Imidazol-4-yl)glycerol 3-phosphate <=> 3-(Imidazol-4-yl)-2-oxopropyl phosphate. Reaction R03457.
(7) 3-(Imidazol-4-yl)-2-oxopropyl phosphate <=> L-Histidinol phosphate. L-Histidinol phosphate + 2-Oxoglutarate <=> 3-(Imidazol-4-yl)-2-oxopropyl phosphate + L-Glutamate (R03243, EC 2.6.1.9). Catalysed by histidinol-phosphate aminotransferase: hisC (N6H05_06400), N6H05_11435, N6H05_11795, N6H05_11800, N6H05_22320.
(8) L-Histidinol phosphate <=> L-Histidinol. Reaction R03013.
(9) L-Histidinol <=> L-Histidinal. L-Histidinol + NAD+ <=> L-Histidinal + NADH + H+ (R03012, EC 1.1.1.23). Catalysed by histidinol dehydrogenase: hisD (N6H05_06815).
(10) L-Histidinal <=> L-Histidine. L-Histidinal + H2O + NAD+ <=> L-Histidine + NADH + H+ (R01163, EC 1.1.1.23). Catalysed by histidinol dehydrogenase: hisD.

Reaction sequence 4:
(1) Chorismate <=> Anthranilate. Chorismate + Ammonia <=> Anthranilate + Pyruvate + H2O (R00985, EC 4.1.3.27). Catalysed by anthranilate synthase component I: trpE (N6H05_21870); anthranilate synthase component II: N6H05_13660. Alternatively: Chorismate + L-Glutamine <=> Anthranilate + Pyruvate + L-Glutamate (R00986, EC 4.1.3.27). Catalysed by anthranilate synthase component I: trpE; anthranilate synthase component II: N6H05_13660.
(2) Anthranilate <=> N-(5-Phospho-D-ribosyl)anthranilate. N-(5-Phospho-D-ribosyl)anthranilate + Diphosphate <=> Anthranilate + 5-Phospho-alpha-D-ribose 1-diphosphate (R01073, EC 2.4.2.18). Catalysed by anthranilate phosphoribosyltransferase: trpD (N6H05_13650).
(3) N-(5-Phospho-D-ribosyl)anthranilate <=> 1-(2-Carboxyphenylamino)-1-deoxy-D-ribulose 5-phosphate (R03509, EC 5.3.1.24). Catalysed by phosphoribosylanthranilate isomerase: N6H05_13150.
(4) 1-(2-Carboxyphenylamino)-1-deoxy-D-ribulose 5-phosphate <=> Indoleglycerol phosphate. 1-(2-Carboxyphenylamino)-1-deoxy-D-ribulose 5-phosphate <=> Indoleglycerol phosphate + CO2 + H2O (R03508, EC 4.1.1.48). Catalysed by indole-3-glycerol phosphate synthase: trpC (N6H05_13645).
(5) Indoleglycerol phosphate <=> L-Tryptophan. L-Serine + Indoleglycerol phosphate <=> L-Tryptophan + D-Glyceraldehyde 3-phosphate + H2O (R02722, EC 4.2.1.20). Catalysed by tryptophan synthase alpha chain: trpA (N6H05_13140); tryptophan synthase beta chain: trpB (N6H05_13145).

Reaction sequence 5:
(1) L-Aspartate <=> 4-Phospho-L-aspartate. ATP + L-Aspartate <=> ADP + 4-Phospho-L-aspartate (R00480, EC 2.7.2.4). Catalysed by aspartate kinase: N6H05_11675, N6H05_15785.
(2) 4-Phospho-L-aspartate <=> L-Aspartate 4-semialdehyde. L-Aspartate 4-semialdehyde + Orthophosphate + NADP+ <=> 4-Phospho-L-aspartate + NADPH + H+ (R02291, EC 1.2.1.11). Catalysed by aspartate-semialdehyde dehydrogenase: N6H05_16005.
(3) L-Aspartate 4-semialdehyde <=> L-Homoserine. L-Homoserine + NAD+ <=> L-Aspartate 4-semialdehyde + NADH + H+ (R01773, EC 1.1.1.3). Catalysed by homoserine dehydrogenase: N6H05_00535. Alternatively: L-Homoserine + NADP+ <=> L-Aspartate 4-semialdehyde + NADPH + H+ (R01775, EC 1.1.1.3). Catalysed by homoserine dehydrogenase: N6H05_00535.
(4) L-Homoserine <=> O-Phospho-L-homoserine. ATP + L-Homoserine <=> ADP + O-Phospho-L-homoserine (R01771, EC 2.7.1.39). Catalysed by homoserine kinase type II: thrB (N6H05_11970).
(5) O-Phospho-L-homoserine <=> L-Threonine. O-Phospho-L-homoserine + H2O <=> L-Threonine + Orthophosphate (R01466, EC 4.2.3.1). Catalysed by threonine synthase: thrC (N6H05_07185), N6H05_23400.

Reaction sequence 6 (genes listed for only part of it):
(1) Geranylgeranyl diphosphate <=> Prephytoene diphosphate. 2 Geranylgeranyl diphosphate <=> Diphosphate + Prephytoene diphosphate (R02065, EC 2.5.1.32). Catalysed by 15-cis-phytoene synthase: N6H05_01730, N6H05_20455.
(2) Prephytoene diphosphate <=> 15-cis-Phytoene. Prephytoene diphosphate <=> Diphosphate + 15-cis-Phytoene (R04218, EC 2.5.1.32). Catalysed by 15-cis-phytoene synthase: N6H05_01730, N6H05_20455.
(3) 15-cis-Phytoene <=> 15,9'-dicis-Phytofluene. Reaction R09653.
(4) 15,9'-dicis-Phytofluene <=> 9,15,9'-tricis-zeta-Carotene. Reaction R09654.
(5) 9,15,9'-tricis-zeta-Carotene <=> 9,9'-dicis-zeta-Carotene. Reaction R09655.
(6) 9,9'-dicis-zeta-Carotene <=> 7,9,9'-tricis-Neurosporene. Reaction R09656.
(7) 7,9,9'-tricis-Neurosporene <=> 7,9,7',9'-tetracis-Lycopene. Reaction R09658.
(8) 7,9,7',9'-tetracis-Lycopene <=> Lycopene. Reaction R07512.
(9) From the product of step 2: 15-cis-Phytoene <=> all-trans-Phytofluene. 15-cis-Phytoene + Acceptor <=> all-trans-Phytofluene + Reduced acceptor (R09692, EC 1.3.99.28, 1.3.99.29, 1.3.99.31). Catalysed by phytoene desaturase: N6H05_01720.
(10) all-trans-Phytofluene <=> all-trans-zeta-Carotene. all-trans-Phytofluene + Acceptor <=> all-trans-zeta-Carotene + Reduced acceptor (R04787, EC 1.3.99.28, 1.3.99.29, 1.3.99.31). Catalysed by phytoene desaturase: N6H05_01720.
(11) all-trans-zeta-Carotene <=> all-trans-Neurosporene. all-trans-zeta-Carotene + Reduced acceptor + Oxygen <=> all-trans-Neurosporene + 2 H2O + Acceptor (R04798, EC 1.3.99.26, 1.3.99.28, 1.3.99.31). Catalysed by phytoene desaturase: N6H05_01720.
(12) all-trans-Neurosporene <=> Lycopene. all-trans-Neurosporene + Reduced acceptor + Oxygen <=> Lycopene + Acceptor + 2 H2O (R04800, EC 1.3.99.26, 1.3.99.31). Catalysed by phytoene desaturase: N6H05_01720.

Reaction sequence 7 (genes listed for only part of it):
(1) Acetyl-CoA + Oxaloacetate <=> Citrate. Reaction R00351.
(2) Citrate <=> cis-Aconitate. Citrate <=> cis-Aconitate + H2O (R01325, EC 4.2.1.3). Catalysed by aconitate hydratase 2 / 2-methylisocitrate dehydratase: N6H05_21545; aconitate hydratase A / 2-methylisocitrate dehydratase: acnA (N6H05_21500).
(3) cis-Aconitate <=> Isocitrate. Isocitrate <=> cis-Aconitate + H2O (R01900, EC 4.2.1.3). Catalysed by aconitate hydratase 2 / 2-methylisocitrate dehydratase: N6H05_21545; aconitate hydratase A / 2-methylisocitrate dehydratase: acnA.
(4) Isocitrate <=> Glyoxylate. Isocitrate <=> Succinate + Glyoxylate (R00479, EC 4.1.3.1). Catalysed by isocitrate/methylisocitrate lyase: N6H05_22515.
(5) Acetyl-CoA + Glyoxylate <=> (S)-Malate. (S)-Malate + CoA <=> Acetyl-CoA + H2O + Glyoxylate (R00472, EC 2.3.3.9). Catalysed by malate synthase: N6H05_12975.
(6) (S)-Malate <=> Oxaloacetate. (S)-Malate + NAD+ <=> Oxaloacetate + NADH + H+ (R00342, EC 1.1.1.37). Catalysed by malate dehydrogenase: mdh (N6H05_22225).

Reaction sequence 8:
(1) 3-Methyl-2-oxobutanoic acid + Acetyl-CoA <=> alpha-Isopropylmalate. alpha-Isopropylmalate + CoA <=> Acetyl-CoA + 3-Methyl-2-oxobutanoic acid + H2O (R01213, EC 2.3.3.13). Catalysed by 2-isopropylmalate synthase: leuA (N6H05_20395).
(2) alpha-Isopropylmalate <=> (2R,3S)-3-Isopropylmalate. alpha-Isopropylmalate <=> 2-Isopropylmaleate + H2O (R03968, EC 4.2.1.33). Catalysed by 3-isopropylmalate/(R)-2-methylmalate dehydratase large subunit: leuC (N6H05_23525); 3-isopropylmalate/(R)-2-methylmalate dehydratase small subunit: leuD (N6H05_23520). Then: (2R,3S)-3-Isopropylmalate <=> 2-Isopropylmaleate + H2O (R04001, EC 4.2.1.33). Catalysed by 3-isopropylmalate/(R)-2-methylmalate dehydratase large subunit: leuC; 3-isopropylmalate/(R)-2-methylmalate dehydratase small subunit: leuD.
(3) (2R,3S)-3-Isopropylmalate => 4-Methyl-2-oxopentanoate. (2R,3S)-3-Isopropylmalate + NAD+ <=> (2S)-2-Isopropyl-3-oxosuccinate + NADH + H+ (R04426, EC 1.1.1.85). Catalysed by 3-isopropylmalate dehydrogenase: leuB (N6H05_14205). Then: 4-Methyl-2-oxopentanoate + CO2 <=> (2S)-2-Isopropyl-3-oxosuccinate (R01652). Non-enzymatic.

Reaction sequence 9:
(1) D-Glucose 1-phosphate <=> dTDP-glucose. dTTP + D-Glucose 1-phosphate <=> Diphosphate + dTDP-glucose (R02328, EC 2.7.7.24). Catalysed by glucose-1-phosphate thymidylyltransferase: rfbA (N6H05_24275).
(2) dTDP-glucose <=> dTDP-4-oxo-6-deoxy-D-glucose. dTDP-glucose <=> dTDP-4-oxo-6-deoxy-D-glucose + H2O (R06513, EC 4.2.1.46). Catalysed by dTDP-glucose 4,6-dehydratase: rfbB (N6H05_24220).
(3) dTDP-4-oxo-6-deoxy-D-glucose <=> dTDP-4-dehydro-beta-L-rhamnose (R06514, EC 5.1.3.13). Catalysed by dTDP-4-dehydrorhamnose 3,5-epimerase: rfbC (N6H05_24280).
(4) dTDP-4-dehydro-beta-L-rhamnose <=> dTDP-L-rhamnose. dTDP-L-rhamnose + NADP+ <=> dTDP-4-dehydro-beta-L-rhamnose + NADPH + H+ (R02777, EC 1.1.1.133). Catalysed by dTDP-4-dehydrorhamnose reductase: rfbD (N6H05_24285).

Reaction sequence 10:
(1) Lycopene <=> gamma-Carotene (R05341, EC 5.5.1.19). Catalysed by lycopene beta-cyclase: crtY (N6H05_01715).
(2) gamma-Carotene <=> beta-Carotene (R03824, EC 5.5.1.19). Catalysed by lycopene beta-cyclase: crtY.
(3) beta-Carotene <=> beta-Cryptoxanthin. beta-Carotene + 2 Reduced ferredoxin + H+ + Oxygen <=> beta-Cryptoxanthin + 2 Oxidized ferredoxin + H2O (R07558, EC 1.14.15.24). Catalysed by beta-carotene 3-hydroxylase: N6H05_00315.
(4) beta-Cryptoxanthin <=> Zeaxanthin. beta-Cryptoxanthin + 2 Reduced ferredoxin + H+ + Oxygen <=> Zeaxanthin + 2 Oxidized ferredoxin + H2O (R07559, EC 1.14.15.24). Catalysed by beta-carotene 3-hydroxylase: N6H05_00315.

Reaction sequence 11:
(1) Chorismate <=> Prephenate (R01715, EC 5.4.99.5). Catalysed by chorismate mutase: N6H05_12220.
(2) Prephenate <=> Phenylpyruvate. Prephenate <=> Phenylpyruvate + H2O + CO2 (R01373, EC 4.2.1.51). Catalysed by prephenate dehydratase: N6H05_11365.
(3) Phenylpyruvate <=> L-Phenylalanine. L-Phenylalanine + 2-Oxoglutarate <=> Phenylpyruvate + L-Glutamate (R00694, EC 2.6.1.1, 2.6.1.57, 2.6.1.9). Catalysed by aspartate aminotransferase: N6H05_24650; histidinol-phosphate aminotransferase: hisC, N6H05_11435, N6H05_11795, N6H05_11800, N6H05_22320; aromatic-amino-acid transaminase: N6H05_03310.

Reaction sequence 12:
(1) Chorismate <=> Prephenate. Reaction R01715 (N6H05_12220), as in step 1 of reaction sequence 11.
(2) Prephenate <=> L-Arogenate. Oxaloacetate + L-Arogenate <=> L-Aspartate + Prephenate (R01731, EC 2.6.1.57). Catalysed by aromatic-amino-acid transaminase: N6H05_03310.
(3) L-Arogenate <=> L-Tyrosine. L-Arogenate + NAD+ <=> L-Tyrosine + CO2 + NADH + H+ (R00732, EC 1.3.1.43). Catalysed by cyclohexadieny/prephenate dehydrogenase: N6H05_06395.

Reaction sequence 13:
(1) L-Serine <=> O-Acetyl-L-serine. L-Serine + Acetyl-CoA <=> O-Acetyl-L-serine + CoA (R00586, EC 2.3.1.30). Catalysed by serine O-acetyltransferase: N6H05_16600, N6H05_22385.
(2) O-Acetyl-L-serine + Hydrogen sulfide <=> L-Cysteine. O-Acetyl-L-serine + Hydrogen sulfide <=> L-Cysteine + Acetate (R00897, EC 2.5.1.47). Catalysed by cysteine synthase: cysK (N6H05_07590), N6H05_12035.

Reaction sequence 14 (genes listed for only part of it):
(1) GTP <=> 2,5-Diamino-6-(5-phospho-D-ribosylamino)pyrimidin-4(3H)-one. GTP + 4 H2O <=> Formate + 2,5-Diamino-6-(5-phospho-D-ribosylamino)pyrimidin-4(3H)-one + 2 Orthophosphate (R00425, EC 3.5.4.25). Catalysed by GTP cyclohydrolase II: ribA (N6H05_04195); 3,4-dihydroxy 2-butanone 4-phosphate synthase / GTP cyclohydrolase II: ribB (N6H05_06735).
(2) 2,5-Diamino-6-(5-phospho-D-ribosylamino)pyrimidin-4(3H)-one <=> 5-Amino-6-(5'-phosphoribosylamino)uracil. 2,5-Diamino-6-(5-phospho-D-ribosylamino)pyrimidin-4(3H)-one + H2O <=> 5-Amino-6-(5'-phosphoribosylamino)uracil + Ammonia (R03459, EC 3.5.4.26). Catalysed by diaminohydroxyphosphoribosylaminopyrimidine deaminase / 5-amino-6-(5-phosphoribosylamino)uracil reductase: ribD (N6H05_06745).
(3) 5-Amino-6-(5'-phosphoribosylamino)uracil <=> 5-Amino-6-(5'-phospho-D-ribitylamino)uracil. 5-Amino-6-(5'-phospho-D-ribitylamino)uracil + NADP+ <=> 5-Amino-6-(5'-phosphoribosylamino)uracil + NADPH + H+ (R03458, EC 1.1.1.193). Catalysed by diaminohydroxyphosphoribosylaminopyrimidine deaminase / 5-amino-6-(5-phosphoribosylamino)uracil reductase: ribD.
(4) 5-Amino-6-(5'-phospho-D-ribitylamino)uracil <=> 5-Amino-6-(1-D-ribitylamino)uracil. Reaction R07280.
(5) New starting compound: D-Ribulose 5-phosphate <=> L-3,4-Dihydroxybutan-2-one 4-phosphate. D-Ribulose 5-phosphate <=> L-3,4-Dihydroxybutan-2-one 4-phosphate + Formate (R07281, EC 4.1.99.12). Catalysed by 3,4-dihydroxy 2-butanone 4-phosphate synthase / GTP cyclohydrolase II: ribB.
(6) 5-Amino-6-(1-D-ribitylamino)uracil + L-3,4-Dihydroxybutan-2-one 4-phosphate <=> 6,7-Dimethyl-8-(D-ribityl)lumazine. 5-Amino-6-(1-D-ribitylamino)uracil + L-3,4-Dihydroxybutan-2-one 4-phosphate <=> 6,7-Dimethyl-8-(D-ribityl)lumazine + 2 H2O + Orthophosphate (R04457, EC 2.5.1.78). Catalysed by 6,7-dimethyl-8-ribityllumazine synthase: ribH (N6H05_06730).
(7) 6,7-Dimethyl-8-(D-ribityl)lumazine <=> Riboflavin. 2 6,7-Dimethyl-8-(D-ribityl)lumazine <=> Riboflavin + 5-Amino-6-(1-D-ribitylamino)uracil (R00066, EC 2.5.1.9). Catalysed by riboflavin synthase: N6H05_06740.
(8) Riboflavin <=> FMN. ATP + Riboflavin <=> ADP + FMN (R00549, EC 2.7.1.26). Catalysed by riboflavin kinase / FMN adenylyltransferase: N6H05_16735.
(9) FMN <=> FAD. ATP + FMN <=> Diphosphate + FAD (R00161, EC 2.7.7.2). Catalysed by riboflavin kinase / FMN adenylyltransferase: N6H05_16735.

Reaction sequence 15 (genes listed for only part of it):
(1) D-Glyceraldehyde 3-phosphate + Pyruvate <=> 1-Deoxy-D-xylulose 5-phosphate. Pyruvate + D-Glyceraldehyde 3-phosphate <=> 1-Deoxy-D-xylulose 5-phosphate + CO2 (R05636, EC 2.2.1.7). Catalysed by 1-deoxy-D-xylulose-5-phosphate synthase: dxs (N6H05_16700).
(2) 1-Deoxy-D-xylulose 5-phosphate <=> 2-C-Methyl-D-erythritol 4-phosphate. 2-C-Methyl-D-erythritol 4-phosphate + NADP+ <=> 1-Deoxy-D-xylulose 5-phosphate + NADPH + H+ (R05688, EC 1.1.1.267). Catalysed by 1-deoxy-D-xylulose-5-phosphate reductoisomerase: N6H05_22110.
(3) 2-C-Methyl-D-erythritol 4-phosphate <=> 4-(Cytidine 5'-diphospho)-2-C-methyl-D-erythritol. 2-C-Methyl-D-erythritol 4-phosphate + CTP <=> 4-(Cytidine 5'-diphospho)-2-C-methyl-D-erythritol + Diphosphate (R05633, EC 2.7.7.60). Catalysed by 2-C-methyl-D-erythritol 4-phosphate cytidylyltransferase / 2-C-methyl-D-erythritol 2,4-cyclodiphosphate synthase: N6H05_15635.
(4) 4-(Cytidine 5'-diphospho)-2-C-methyl-D-erythritol <=> 2-Phospho-4-(cytidine 5'-diphospho)-2-C-methyl-D-erythritol. 4-(Cytidine 5'-diphospho)-2-C-methyl-D-erythritol + ATP <=> 2-Phospho-4-(cytidine 5'-diphospho)-2-C-methyl-D-erythritol + ADP (R05634, EC 2.7.1.148). Catalysed by 4-diphosphocytidyl-2-C-methyl-D-erythritol kinase: N6H05_15405.
(5) 2-Phospho-4-(cytidine 5'-diphospho)-2-C-methyl-D-erythritol <=> 2-C-Methyl-D-erythritol 2,4-cyclodiphosphate. 2-Phospho-4-(cytidine 5'-diphospho)-2-C-methyl-D-erythritol <=> 2-C-Methyl-D-erythritol 2,4-cyclodiphosphate + CMP (R05637, EC 4.6.1.12). Catalysed by 2-C-methyl-D-erythritol 4-phosphate cytidylyltransferase / 2-C-methyl-D-erythritol 2,4-cyclodiphosphate synthase: N6H05_15635.
(6) 2-C-Methyl-D-erythritol 2,4-cyclodiphosphate <=> 1-Hydroxy-2-methyl-2-butenyl 4-diphosphate. 2-C-Methyl-D-erythritol 2,4-cyclodiphosphate + 2 Reduced ferredoxin <=> 1-Hydroxy-2-methyl-2-butenyl 4-diphosphate + H2O + 2 Oxidized ferredoxin (R08689, EC 1.17.7.1). Catalysed by (E)-4-hydroxy-3-methylbut-2-enyl-diphosphate synthase: ispG (N6H05_04230). Alternatively: 1-Hydroxy-2-methyl-2-butenyl 4-diphosphate + H2O + Oxidized flavodoxin <=> 2-C-Methyl-D-erythritol 2,4-cyclodiphosphate + Reduced flavodoxin (R10859, EC 1.17.7.3). Catalysed by (E)-4-hydroxy-3-methylbut-2-enyl-diphosphate synthase: ispG.
(7) 1-Hydroxy-2-methyl-2-butenyl 4-diphosphate <=> Isopentenyl diphosphate. 1-Hydroxy-2-methyl-2-butenyl 4-diphosphate + 2 Reduced ferredoxin + 2 H+ <=> Isopentenyl diphosphate + 2 Oxidized ferredoxin + H2O (R05884, EC 1.17.7.4). Catalysed by 4-hydroxy-3-methylbut-2-en-1-yl diphosphate reductase: ispH (N6H05_11975).
(8) Isopentenyl diphosphate <=> Dimethylallyl diphosphate. Reaction R01123.

Reaction sequence 16 (genes listed for only part of it):
(1) L-Aspartate <=> 4-Phospho-L-aspartate. Reaction R00480 (N6H05_11675, N6H05_15785), as in step 1 of reaction sequence 5.
(2) 4-Phospho-L-aspartate <=> L-Aspartate 4-semialdehyde. Reaction R02291 (N6H05_16005), as in step 2 of reaction sequence 5.
(3) L-Aspartate 4-semialdehyde <=> (2S,4S)-4-Hydroxy-2,3,4,5-tetrahydrodipicolinate. L-Aspartate 4-semialdehyde + Pyruvate <=> (2S,4S)-4-Hydroxy-2,3,4,5-tetrahydrodipicolinate + H2O (R10147, EC 4.3.3.7). Catalysed by 4-hydroxy-tetrahydrodipicolinate synthase: dapA (N6H05_06120).
(4) (2S,4S)-4-Hydroxy-2,3,4,5-tetrahydrodipicolinate <=> 2,3,4,5-Tetrahydrodipicolinate. 2,3,4,5-Tetrahydrodipicolinate + NAD+ + H2O <=> (2S,4S)-4-Hydroxy-2,3,4,5-tetrahydrodipicolinate + NADH + H+ (R04198, EC 1.17.1.8). Catalysed by 4-hydroxy-tetrahydrodipicolinate reductase: dapB (N6H05_14965). Alternatively: 2,3,4,5-Tetrahydrodipicolinate + NADP+ + H2O <=> (2S,4S)-4-Hydroxy-2,3,4,5-tetrahydrodipicolinate + NADPH + H+ (R04199, EC 1.17.1.8). Catalysed by 4-hydroxy-tetrahydrodipicolinate reductase: dapB.
(5) 2,3,4,5-Tetrahydrodipicolinate <=> LL-2,6-Diaminoheptanedioate. Reaction R07613.
(6) LL-2,6-Diaminoheptanedioate <=> meso-2,6-Diaminoheptanedioate (R02735, EC 5.1.1.7). Catalysed by diaminopimelate epimerase: dapF (N6H05_24005).
(7) meso-2,6-Diaminoheptanedioate <=> L-Lysine. meso-2,6-Diaminoheptanedioate <=> L-Lysine + CO2 (R00451, EC 4.1.1.20). Catalysed by diaminopimelate decarboxylase: lysA (N6H05_11460), N6H05_17370.

Reaction sequence 17 (genes listed for only part of it):
(1) L-Glutamate <=> L-Glutamyl-tRNA(Glu). tRNA(Glu) + L-Glutamate + ATP <=> L-Glutamyl-tRNA(Glu) + Diphosphate + AMP (R05578, EC 6.1.1.17). Catalysed by glutamyl-tRNA synthetase: gltX (N6H05_06530), gltX (N6H05_13615).
(2) L-Glutamyl-tRNA(Glu) <=> (S)-4-Amino-5-oxopentanoate. Reaction R04109.
(3) (S)-4-Amino-5-oxopentanoate <=> 5-Aminolevulinate. Reaction R02272.
(4) 5-Aminolevulinate <=> Porphobilinogen. 2 5-Aminolevulinate <=> Porphobilinogen + 2 H2O (R00036, EC 4.2.1.24). Catalysed by porphobilinogen synthase: hemB (N6H05_18475).
(5) Porphobilinogen <=> Hydroxymethylbilane. 4 Porphobilinogen + H2O <=> Hydroxymethylbilane + 4 Ammonia (R00084, EC 2.5.1.61). Catalysed by hydroxymethylbilane synthase: hemC (N6H05_06555).

The pathway described above: Biosynthesis of secondary metabolites - Sphingobium sp. WTD-1
KEGG pathway spwt01110
Class: Pathway map
